3-hydroxypropanoate/4-hydroxybutanate cycle in an organism or community that the file does not name
Subsystem of output_orthofinder_from_IAI1 (PaulineGHG/aucomana), a genome-scale metabolic model of an organism or community that the file does not name. It holds 7 reactions and 13 genes.

reaction | equation | compartment | EC | gene rule | PMID
Acetyl-CoA acetyltransferase | 2 acetyl-CoA <=> coenzyme A + acetoacetyl-CoA | cytosol | - | (EC042_4223) or (EC042_2582) or (EC042_3042) | -
putative 3-hydroxyacyl-CoA dehydrogenase | (S)-3-hydroxybutanoyl-CoA + NAD+ <=> acetoacetyl-CoA + NADH + H+ | cytosol | - | (EC042_2581) or (EC042_4224) | -
methylmalonyl-CoA mutase | (R)-methylmalonyl-CoA <=> succinyl-CoA | cytosol | - | EC042_3126 | -
oxidoreductase subunit of the alternative pyrimidine degradation pathway | 3-oxopropanoate + NADPH + H+ => 3-hydroxypropanoate + NADP+ | cytosol | - | EC042_1083 | -
carbonic anhydrase | hydrogencarbonate + H+ <=> CO2 + H2O | cytosol | - | (EC042_0125) or (EC042_0376) | -
acetyl-CoA carboxylase, biotin carboxylase subunit | a [biotin carboxyl-carrier-protein dimer]-N6-biotinyl-L-lysine + hydrogencarbonate + ATP => phosphate + a [carboxyl-carrier protein dimer]-N6-carboxybiotinyl-L-lysine + ADP + H+ | cytosol | - | EC042_3539 | -
putative semialdehyde dehydrogenase | acetyl-CoA + a [carboxyl-carrier protein dimer]-N6-carboxybiotinyl-L-lysine => a [biotin carboxyl-carrier-protein dimer]-N6-biotinyl-L-lysine + malonyl-CoA | cytosol | - | (EC042_2557) or (EC042_2560) or (EC042_0183) | -

Genes: EC042_4223, EC042_2582, EC042_3042, EC042_3539, EC042_3126, EC042_2581, EC042_4224, EC042_1083, EC042_2557, EC042_2560, EC042_0183, EC042_0125, EC042_0376